Phosphatidylethanolamine Biosynthesis PE(14:0/22:4(7Z,10Z,13Z,16Z)) (SMP0087484, PW088503)

Organism: Rattus norvegicus
Category: Metabolite Pathway / Metabolic
Propagated by homology from PW015951

Steps:
1. PC(14:0/22:4(7Z,10Z,13Z,16Z)) + L-Serine => Choline + PS(14:0/22:4(7Z,10Z,13Z,16Z)); catalyst: Phosphatidylserine synthase 1 (Ptdss1); EC 2.7.8.-
2. Transport: PS(14:0/22:4(7Z,10Z,13Z,16Z)) [Endoplasmic Reticulum Membrane] => PS(14:0/22:4(7Z,10Z,13Z,16Z)) [Mitochondrial Inner Membrane]
3. PS(14:0/22:4(7Z,10Z,13Z,16Z)) => PE(14:0/22:4(7Z,10Z,13Z,16Z)) + Carbon dioxide; catalyst: Phosphatidylserine decarboxylase proenzyme, mitochondrial (Pisd)
4. Transport: PE(14:0/22:4(7Z,10Z,13Z,16Z)) [Endoplasmic Reticulum Membrane] => PE(14:0/22:4(7Z,10Z,13Z,16Z)) [Mitochondrial Inner Membrane]
5. Ethanolamine + Adenosine triphosphate => Adenosine diphosphate + Hydrogen Ion + O-Phosphoethanolamine; catalyst: Choline/ethanolamine kinase (Chka); EC 2.7.1.82
6. Cytidine triphosphate + O-Phosphoethanolamine => CDP-Ethanolamine + Pyrophosphate; catalyst: Ethanolamine-phosphate cytidylyltransferase (Pcyt2); EC 2.7.7.14
7. CDP-Ethanolamine + DG(14:0/22:4(7Z,10Z,13Z,16Z)/0:0) => Cytidine monophosphate + PE(14:0/22:4(7Z,10Z,13Z,16Z)); catalyst: Cholinephosphotransferase 1 (Chpt1)

Linked pathways:
Phosphatidylcholine Biosynthesis via PC(14:0/22:4(7Z,10Z,13Z,16Z))

Proteins:
Phosphatidylserine decarboxylase proenzyme, mitochondrial (Pisd, D3ZAW2); Phosphatidylserine synthase 1 (Ptdss1, Q5PQL5); Ethanolamine-phosphate cytidylyltransferase (Pcyt2, O88637); Choline kinase alpha (Chka, Q01134); Cholinephosphotransferase 1 (Chpt1, Q66H21)

Metabolites:
Adenosine diphosphate; Adenosine triphosphate; CDP-Ethanolamine; Carbon dioxide; Choline; Cytidine monophosphate; Cytidine triphosphate; DG(14:0/22:4(7Z,10Z,13Z,16Z)/0:0); Ethanolamine; Hydrogen Ion; L-Serine; O-Phosphoethanolamine; PC(14:0/22:4(7Z,10Z,13Z,16Z)); PE(14:0/22:4(7Z,10Z,13Z,16Z)); PS(14:0/22:4(7Z,10Z,13Z,16Z)); Pyrophosphate

Description:
Phosphatidylethanolamines (PE) are a class of phospholipids that incorporate a phosphoric acid headgroup into a diacylglycerol backbone. They are the second most abundant phospholipid in eukaryotic cell membranes, and contrary to phosphatidylcholine, it is concentrated with phosphatidylserine in the cell membrane's inner leaflet. In the visualization, all enzymes that are dark green in colour are membrane-localized. The first pathway synthesizes phosphatidylethanolamine from ethanolamine via the Kennedy pathway. First, the cytosol-localized enzyme choline/ethanolamine kinase catalyzes the conversion of choline into phosphocholine. Second, choline-phosphate cytidylyltransferase, localized to the endoplasmic reticulum membrane, catalyzes the conversion of phosphocholine to CDP-choline. Last, choline/ethanolaminephosphotransferase catalyzes phosphatidylcholine biosynthesis from CDP-choline. It requires either magnesium or manganese ions as cofactors. Phosphatidylethanolamine is also synthesized from phosphatidylserine at the mitochondrial inner membrane by phosphatidylserine decarboxylase. Phosphatidylserine, itself, is synthesized using a base-exchange reaction with phosphatidylcholine. This reaction is catalyzed by phosphatidylserine synthase which is located in the endoplasmic reticulum membrane.

References:
PMID 15057822, PMID 15632090, PMID 22673903, PMID 15489334, PMID 6862014, PMID 2618245